AGORA2 Helicobacter pylori GAM105Ai, a genome-scale metabolic model of Helicobacter pylori GAM105Ai: subsystems with one or two reactions
Reactions are grouped by the subsystem they have in other AGORA2 strains.

Chlorocyclohexane and chlorobenzene degradation
- 2-Chloro-cis,cis-muconate + H+ ⇌ Hydrochloric Acid + trans-4-Carboxymethylenebut-2-en-4-olide in the cytoplasm. 2-chloro-2,5-dihydro-5-oxofuran-2-acetate lyase (decyclizing), encoded by WP_001927948.1.
- 2-Chloro-2,5-dihydro-5-oxofuran-2-acetate ⇌ 3-Chloro-cis,cis-muconate + H+ in the cytoplasm. (2R)-2-chloro-2,5-dihydro-5-oxofuran-2-acetate lyase (ring-opening), encoded by WP_001927948.1.

Ascorbate and aldarate metabolism
- 2-Dehydro-3-deoxy-L-pentonate → 2,5-Dioxopentanoate + H2O in the cytoplasm. 2-Dehydro-3-deoxy-L-arabinonate hydro-lyase (EC 4.2.1.43), encoded by WP_001928356.1 or HMPREF1394_RS08575.

Benzoate degradation
- 2-Hydroxymuconate ⇌ 4-Oxalocrotonate in the cytoplasm. 4-oxalocrotonate tautomerase (EC 5.3.2.6), encoded by HMPREF1394_RS03280.

Butanoate metabolism
- 2-Oxoglutarate + H+ + NADH ⇌ 2-hydroxyglutarate + NAD+ in the cytoplasm. 2-hydroxyglutarate dehydrogenase (EC 1.1.99.2), encoded by WP_000285083.1 or HMPREF1394_RS08315.

Carbon fixation pathways in prokaryotes
- 3-hydroxypropanoyl-CoA(4-) ⇌ H2O + acryloyl-CoA(4-) in the cytoplasm. 3-Hydroxypropionyl-CoA hydro-lyase, encoded by WP_001927779.1 or HMPREF1394_RS06030.

Plant polysaccharide degradation
- Apigenin 7-O-beta-D-glucoside + UDP-apiose ⇌ Apigenin 7-O-[beta-D-apiosyl-(1->2)-beta-D-glucoside] + H+ + UDP in the cytoplasm. UDP-apiose:apigenin 7-O-beta-D-glucoside 2-O-beta-D-apiofuranosyltransferase, encoded by HMPREF1394_RS07825.

Steroid metabolism
- Acetyl-CoA + cortisol ⇌ CoA + Hydrocortisone acetate in the cytoplasm. Acetyl-CoA:cortisol O-acetyltransferase, encoded by WP_000886348.1.

Atrazine degradation
- Biuret + H2O ⇌ Allophanate + Ammonium in the cytoplasm. biuret amidohydrolase, encoded by WP_001185868.1 or HMPREF1394_RS10210.
- Biuret + H2O + H+ ⇌ CO2 + Ammonium + Urea in the cytoplasm. Biuret amidohydrolase, encoded by HMPREF1394_RS10210 or WP_001185868.1.

Transport, extracellular
- Benzamide [extracellular] ⇌ Benzamide [periplasm]. Benzamide diffusion extracellular to periplasm, no gene assigned.

C5-branched dibasic acid metabolism
- (3S)-Citryl-CoA ⇌ Acetyl-CoA + H+ + Oxaloacetate in the cytoplasm. (3S)-citryl-CoA oxaloacetate-lyase (acetyl-CoA-forming), encoded by HMPREF1394_RS07765 or WP_033705201.1.

Oxidative phosphorylation
- 2 Ferrocytochrome C + Hydrogen peroxide + 2 H+ → 2 Ferricytochrome c + 2 H2O in the cytoplasm. Cytochrome c peroxidase (EC 1.11.1.5), encoded by WP_025452063.1.
- H2O + Diphosphate → H+ + 2 phosphate in the cytoplasm. Inorganic Diphosphatase (EC 3.6.1.1), encoded by HMPREF1394_RS06610.

Squalene and cholesterol synthesis
- (R)-5-Diphosphomevalonate + ATP → ADP + CO2 + Isopentenyl diphosphate + phosphate in the cytoplasm. Diphosphomevalonate Decarboxylase, Cytosol, encoded by WP_025452072.1.
- Farnesyl diphosphate ⇌ alpha-Farnesene + Diphosphate in the cytoplasm. (2E,6E)-farnesyl-diphosphate diphosphate-lyase(alpha-farnesene-forming), encoded by HMPREF1394_RS09295 or WP_001928498.1.

Methane metabolism
- alpha,beta-Dihydroxyethyl-ThDP + formaldehyde ⇌ glycerone + H+ + Thiamine diphosphate in the cytoplasm. alpha,beta-Dihydroxyethyl-TPP:formaldehyde glycolaldehydetransferase, encoded by WP_025452089.1.
- formaldehyde + D-xylulose 5-phosphate(2-) ⇌ glycerone + Glyceraldehyde 3-phosphate in the cytoplasm. D-Xylulose-5-phosphate:formaldehyde glycolaldehydetransferase, encoded by WP_025452089.1.

Bile acid metabolism
- Glycodeoxycholic Acid + H2O → deoxycholic acid + Glycine + H+ in the periplasm. Glycodeoxycholate hydrolysis by bile salt hydrolase (EC 3.5.1.24), periplasmatic, no gene assigned.
- H2O + Taurodeoxycholic acid → deoxycholic acid + Taurine in the periplasm. Taurodeoxycholate hydrolysis by bile salt hydrolase (EC 3.5.1.24), periplasmatic, no gene assigned.

tRNA Charging
- L-Glutamyl-tRNA(Glu) + H+ + NADPH → L-Glutamate 1-semialdehyde + NADP+ + tRNA (Glu) in the cytoplasm. glutamyl-tRNA reductase (EC 1.2.1.70), encoded by WP_001928228.1 or HMPREF1394_RS08040.
- ATP + L-glutamate + tRNA (Glu) → AMP + L-Glutamyl-tRNA(Glu) + Diphosphate in the cytoplasm. Glutamyl-tRNA synthetase (EC 6.1.1.17), encoded by HMPREF1394_RS07005.

Geraniol degradation
- H2O + NAD+ + trans-Citral ⇌ Geranic acid + 2 H+ + NADH in the cytoplasm. geranial:NAD+ oxidoreductase, encoded by HMPREF1394_RS05670 or WP_001927675.1.

Sphingolipid metabolism
- H2O + sphingomyelin betaine → choline phosphate(1-) + N-acylsphingosine + H+ in the cytoplasm. Sphingomyelin Phosphodiesterase (EC 3.1.4.12), encoded by HMPREF1394_RS08275.

Selenoamino acid metabolism
- H2O + selenomethionine ⇌ 2-Oxobutanoate + Methaneselenol + Ammonium in the cytoplasm. Cystathionine Gamma-Lyase (EC 4.4.1.1), encoded by 1159022.3.769.peg.
- Selenohomocysteine + L-serine → H2O + Selenocystathionine in the cytoplasm. Selanocystathionine Beta-Synthase (EC 4.2.1.22), encoded by HMPREF1394_RS08260.

Taurine and hypotaurine metabolism
- L-cysteate(1-) + H+ → CO2 + Taurine in the cytoplasm. 3-Sulfoalanine Carboxy-Lyase (EC 4.1.1.15, 4.1.1.29), encoded by WP_001927305.1 or HMPREF1394_RS03810.
- L-arginine + Taurine ⇌ Ornithine + Taurocyamine in the cytoplasm. L-arginine:taurine amidinotransferase, encoded by HMPREF1394_RS02845 or WP_001155108.1.

Histone phosphorylation
- Protein serine ⇌ [Protein]-D-serine in the cytoplasm. [Protein]-L-serine epimerase, encoded by HMPREF1394_RS05050 or WP_001927553.1.
- ATP + Protein histidine → ADP + H+ + Protein N-pros-phosphohistidine in the cytoplasm. ATP:protein-L-histidine N(pi)-phosphotransferase, encoded by HMPREF1394_RS06900 or WP_025452078.1.

Limonene and pinene degradation
- cis-2-Methyl-5-isopropylhexa-2,5-dienal + H2O + NAD+ ⇌ cis-2-Methyl-5-isopropylhexa-2,5-dienoic acid + 2 H+ + NADH in the cytoplasm. cis-2-Methyl-5-isopropylhexa-2,5-dienal dehydrogenase, encoded by HMPREF1394_RS05670 or WP_001927675.1.
- H2O + NAD+ + trans-2-Methyl-5-isopropylhexa-2,5-dienal ⇌ 2 H+ + NADH + trans-2-Methyl-5-isopropylhexa-2,5-dienoic acid in the cytoplasm. trans-2-Methyl-5-isopropylhexa-2,5-dienal dehydrogenase, encoded by WP_001927675.1 or HMPREF1394_RS05670.

Naphthalene degradation
- 2-Methylnaphthalene + Fumarate → Naphthyl-2-methyl-succinic acid in the cytoplasm. Spore photoproduct lyase (EC 4.1.99.-), encoded by WP_001918088.1.

Cyanoamino acid metabolism
- (Z)-Phenylacetaldehyde oxime ⇌ Benzyl cyanide + H2O in the cytoplasm. (Z)-phenylacetaldehyde-oxime hydro-lyase, encoded by HMPREF1394_RS06195 or WP_001927809.1.

Isoquinoline alkaloid biosynthesis
- S-Adenosyl-L-methionine + Phospholipid olefinic fatty acid ⇌ S-Adenosyl-L-homocysteine + H+ + Phospholipid methylene fatty acid in the cytoplasm. S-Adenosyl-L-methionine:unsaturated-phospholipid methyltransferase, encoded by HMPREF1394_RS02785.

Others
- H2O + Trimetaphosphate ⇌ H+ + triphosphate(5-) in the cytoplasm. Trimetaphosphate hydrolase, encoded by WP_001928651.1.
- H2O + Peptide-L-methionine + Oxidized thioredoxin ⇌ Peptide-L-methionine (R)-S-oxide + Reduced thioredoxin in the cytoplasm. Peptide-methionine thioredoxin-disulfide S-oxidoreductase, encoded by HMPREF1394_RS05225.

Unassigned
- Isocitrate + NADP+ ⇌ oxalatosuccinate(3-) + H+ + NADPH in the cytoplasm. Isocitrate:NADP+ Oxidoreductase (Decarboxylating) Ec:1.1.1.42, encoded by HMPREF1394_RS08655.
- oxalatosuccinate(3-) + H+ → 2-Oxoglutarate + CO2 in the cytoplasm. Oxalosuccinate:NADP+ Oxidoreductase (Decarboxylating) Ec:1.1.1.42, encoded by HMPREF1394_RS08655.

CoA catabolism
- N-[(R)-pantothenoyl]-L-cysteinate + ATP ⇌ N-((R)-4-Phosphopantothenoyl)-L-cysteine + ADP + H+ in the cytoplasm. ATP:Pantothenate 4-Phosphotransferase (EC 2.7.1.33), encoded by WP_025452012.1 or WP_033705260.1 or WP_001928654.1.

Bile acid synthesis
- NAD+ + 5beta-cholestane-3alpha,7alpha,26-triol ⇌ H+ + NADH + 3alpha,7alpha-dihydroxy-5beta-cholestan-26-al in the cytoplasm. Alcohol Dehydrogenase Bile Acid Biosynthesis, encoded by HMPREF1394_RS06010 or WP_025452057.1 or HMPREF1394_RS03080.